Reactions with no subsystem in an organism or community that the file does not name (part 8 of 8)
Subsystem of Model Exported from COBRA Toolbox (pwendering/COMMIT), a genome-scale metabolic model of an organism or community that the file does not name. It holds 1797 reactions and 848 genes.

- H2O + Three disacharide linked murein units (tetrapeptide crosslinked tetrapeptide (A2pm->D-ala) & tetrapeptide corsslinked tetrapeptide (A2pm->D-ala)) (middle of chain) -> Three disacharide linked murein units (tetrapeptide crosslinked tetrapeptide (A2pm->D-ala), one uncrosslinked tetrapaptide) (middle of chain) in the extracellular space. MNXR101437_e, encoded by Soil810|Soil810.peg.1112.
- Three disacharide linked murein units (tetrapeptide crosslinked tetrapeptide (A2pm->D-ala), one uncrosslinked tetrapaptide) (middle of chain) -> Two disacharide linked murein units, tetrapeptide corsslinked tetrapeptide (A2pm->D-ala) (middle of chain) + N-Acetyl-D-glucosamine(anhydrous)N-Acetylmuramyl-tetrapeptide in the extracellular space. MNXR101629_e, no gene assigned.
- H2O + Two linked disacharide pentapeptide murein units (uncrosslinked, middle of chain) -> D-Alanine + Two linked disacharide pentapeptide and tetrapeptide murein units (uncrosslinked, middle of chain) in the extracellular space. MNXR101431_e, encoded by Soil810|Soil810.peg.1112.
- H2O + NAD+ -> 2 H+ + AMP + NMN in the cytosol. MNXR101861_c, encoded by Soil810|Soil810.peg.1304 or Soil810|Soil810.peg.1488.
- H+ + ATP + NMN -> Diphosphate + NAD+ in the cytosol. MNXR95841_c, encoded by Soil810|Soil810.peg.3652.
- H2O + NMN -> N Ribosylnicotinamide + Phosphate in the cytosol. MNXR101970_c, encoded by Soil810|Soil810.peg.861.
- N Ribosylnicotinamide + ATP -> H+ + NMN + ADP in the cytosol. MNXR104069_c, encoded by Soil810|Soil810.peg.3933.
- N Ribosylnicotinamide + Phosphate -> H+ + Nicotinamide + Alpha-D-Ribose 1-phosphate in the cytosol. MNXR103048_c, encoded by Soil810|Soil810.peg.2630.
- H2O + Nicotinamide -> Ammonium + Nicotinate in the cytosol. MNXR101977_c, encoded by Soil810|Soil810.peg.2749 or Soil810|Soil810.peg.44.
- N Ribosylnicotinamide + H2O -> H+ + Nicotinamide + D-Ribose in the cytosol. MNXR106899_c, encoded by Soil810|Soil810.peg.4343.
- H+ + NADH + Ubiquinone -> Ubiquinol + NAD+ in the cytosol. MNXR101870_c, encoded by Soil810|Soil810.peg.570 and Soil810|Soil810.peg.571 and Soil810|Soil810.peg.572 and Soil810|Soil810.peg.573 and Soil810|Soil810.peg.574 and Soil810|Soil810.peg.575 and Soil810|Soil810.peg.577 and Soil810|Soil810.peg.578 and Soil810|Soil810.peg.579 and Soil810|Soil810.peg.580 and Soil810|Soil810.peg.581 and Soil810|Soil810.peg.582 and Soil810|Soil810.peg.583.
- H+ + NADH + Menaquinone 7 -> Menaquinol 7 + NAD+ in the cytosol. MNXR101871_c, encoded by Soil810|Soil810.peg.1436 or Soil810|Soil810.peg.3386.
- H+ + NADH + Ubiquinone-8 -> Ubiquinol-8 + NAD+ in the cytosol. MNXR101872_c, encoded by Soil810|Soil810.peg.1436 or Soil810|Soil810.peg.1622 or (Soil810|Soil810.peg.1622 and Soil810|Soil810.peg.4320) or (Soil810|Soil810.peg.570 and Soil810|Soil810.peg.571 and Soil810|Soil810.peg.572 and Soil810|Soil810.peg.573 and Soil810|Soil810.peg.574 and Soil810|Soil810.peg.575 and Soil810|Soil810.peg.577 and Soil810|Soil810.peg.578 and Soil810|Soil810.peg.579 and Soil810|Soil810.peg.580 and Soil810|Soil810.peg.581 and Soil810|Soil810.peg.582 and Soil810|Soil810.peg.583).
- ATP + NAD+ -> H+ + NADP+ + ADP in the cytosol. MNXR101882_c, encoded by Soil810|Soil810.peg.2615.
- H2O + NAD+ -> H+ + Nicotinamide + ADPribose in the cytosol. MNXR101888_c, no gene assigned.
- H2O + ADPribose -> 2 H+ + AMP + Alpha-D-Ribose 5-phosphate in the cytosol. MNXR95480_c, encoded by Soil810|Soil810.peg.1229 or Soil810|Soil810.peg.2432 or Soil810|Soil810.peg.2607 or Soil810|Soil810.peg.2816 or Soil810|Soil810.peg.816.
- H2O + ADPribose -> 2 H+ + AMP + ribose 5 phosphate in the cytosol. MNXR106807_c, encoded by Soil810|Soil810.peg.816 or Soil810|Soil810.peg.2607 or Soil810|Soil810.peg.1699.
- H+ + Ubiquinone-8 + NADPH -> Ubiquinol-8 + NADP+ in the cytosol. MNXR101891_c, encoded by Soil810|Soil810.peg.4304.
- NADPH + NAD+ -> NADH + NADP+ in the cytosol. MNXR101898_c, encoded by Soil810|Soil810.peg.230 and Soil810|Soil810.peg.231.
- H+ <-> in the cytosol. MNXR101948_c, spontaneous (no gene).
- H+ + NADH + O2 -> Hydrogen peroxide + NAD+ in the cytosol. MNXR102010_c, encoded by Soil810|Soil810.peg.2276.
- H2O + CMP -> Cytidine + Phosphate in the cytosol. MNXR102034_c, encoded by Soil810|Soil810.peg.2739.
- H+ + H2O + Cytidine -> Ammonium + Uridine in the cytosol. MNXR97039_c, encoded by Soil810|Soil810.peg.4185.
- H2O + Cytidine -> D-Ribose + Cytosine in the cytosol. MNXR97040_c, encoded by Soil810|Soil810.peg.4343.
- ATP + Cytidine -> H+ + CMP + ADP in the cytosol. MNXR97041_c, encoded by Soil810|Soil810.peg.303.
- Cytidine + GTP -> H+ + GDP + CMP in the cytosol. MNXR97042_c, encoded by Soil810|Soil810.peg.2624 or Soil810|Soil810.peg.303.
- AMP + H2O -> Adenosine + Phosphate in the cytosol. MNXR102037_c, encoded by Soil810|Soil810.peg.2739.
- H2O + ATP -> H+ + ADP + Phosphate in the cytosol. MNXR96131_c, encoded by Soil810|Soil810.peg.1334 or Soil810|Soil810.peg.2327 or Soil810|Soil810.peg.4019.
- H2O + GTP -> H+ + GDP + Phosphate in the cytosol. MNXR102043_c, encoded by Soil810|Soil810.peg.1334.
- H2O + GTP -> H+ + Diphosphate + GMP in the cytosol. MNXR102052_c, encoded by Soil810|Soil810.peg.4308 or Soil810|Soil810.peg.784.
- H2O + ATP -> H+ + Diphosphate + AMP in the cytosol. MNXR102054_c, encoded by Soil810|Soil810.peg.784.
- H2O + GTP -> Inorganic triphosphate + Guanosine in the cytosol. MNXR102058_c, encoded by Soil810|Soil810.peg.1824.
- H+ + Orotidine 5'-phosphate -> CO2 + UMP in the cytosol. MNXR102190_c, encoded by Soil810|Soil810.peg.2566.
- H2O + 1,2-didodecanoyl-sn-glycerol 3-phosphate -> 1,2-Diacyl-sn-glycerol (didodecanoyl, n-C12:0) + Phosphate in the extracellular space. MNXR102347_e, no gene assigned.
- H2O + 1,2-ditetradecanoyl-sn-glycerol 3-phosphate -> 1,2-Diacyl-sn-glycerol (ditetradecanoyl, n-C14:0) + Phosphate in the extracellular space. MNXR102348_e, no gene assigned.
- H2O + 1,2-dihexadec-9-enoyl-sn-glycerol 3-phosphate -> 1,2-Diacyl-sn-glycerol (dihexadec-9-enoyl, n-C16:1) + Phosphate in the extracellular space. MNXR102353_e, no gene assigned.
- H2O + 1,2-dioctadec-11-enoyl-sn-glycerol 3-phosphate -> 1,2-Diacyl-sn-glycerol (dioctadec-11-enoyl, n-C18:1) + Phosphate in the extracellular space. MNXR102356_e, no gene assigned.
- ATP + D-Tagatose 6-phosphate -> H+ + D-Tagatose 1,6-biphosphate + ADP in the cytosol. MNXR102509_c, encoded by Soil810|Soil810.peg.688.
- H2O + Phosphatidylglycerophosphate (didodecanoyl, n-C12:0) -> Phosphatidylglycerol (didodecanoyl, n-C12:0) + Phosphate in the extracellular space. MNXR102560_e, no gene assigned.
- Phosphatidylglycerol (didodecanoyl, n-C12:0) + H2O -> H+ + Dodecanoate (n-C12:0) + 2-Acyl-sn-glycero-3-phosphoglycerol (n-C12:0) in the extracellular space. MNXR102981_e, no gene assigned.
- Phosphatidylglycerol (didodecanoyl, n-C12:0) + H2O -> H+ + Dodecanoate (n-C12:0) + 1-Acyl-sn-glycero-3-phosphoglycerol (n-C12:0) in the extracellular space. MNXR103003_e, no gene assigned.
- H2O + 1-Acyl-sn-glycero-3-phosphoglycerol (n-C12:0) -> H+ + Dodecanoate (n-C12:0) + Glycerophosphoglycerol in the extracellular space. MNXR101155_e, no gene assigned.
- H2O + Phosphatidylglycerophosphate (ditetradecanoyl, n-C14:0) -> Phosphatidylglycerol (ditetradecanoyl, n-C14:0) + Phosphate in the extracellular space. MNXR102561_e, no gene assigned.
- H2O + Phosphatidylglycerol (ditetradecanoyl, n-C14:0) -> H+ + Tetradecanoate (n-C14:0) + 2-Acyl-sn-glycero-3-phosphoglycerol (n-C14:0) in the extracellular space. MNXR102982_e, no gene assigned.
- H2O + Phosphatidylglycerol (ditetradecanoyl, n-C14:0) -> H+ + Tetradecanoate (n-C14:0) + 1-Acyl-sn-glycero-3-phosphoglycerol (n-C14:0) in the extracellular space. MNXR103004_e, no gene assigned.
- H2O + 1-Acyl-sn-glycero-3-phosphoglycerol (n-C14:0) -> H+ + Tetradecanoate (n-C14:0) + Glycerophosphoglycerol in the extracellular space. MNXR101156_e, no gene assigned.
- H2O + Phosphatidylglycerophosphate (ditetradec-7-enoyl, n-C14:1) -> Phosphatidylglycerol (ditetradec-7-enoyl, n-C14:1) + Phosphate in the extracellular space. MNXR102562_e, no gene assigned.
- 2 Phosphatidylglycerol (ditetradec-7-enoyl, n-C14:1) <-> Cardiolipin (tetratetradec-7-enoyl, n-C14:1) + Glycerol in the extracellular space. MNXR96783_e, encoded by Soil810|Soil810.peg.979.
- H2O + Cardiolipin (tetratetradec-7-enoyl, n-C14:1) -> H+ + Phosphatidylglycerol (ditetradec-7-enoyl, n-C14:1) + 1,2-ditetradec-7-enoyl-sn-glycerol 3-phosphate in the extracellular space. MNXR96776_e, no gene assigned.
- H2O + Phosphatidylglycerol (ditetradec-7-enoyl, n-C14:1) -> H+ + 2-Acyl-sn-glycero-3-phosphoglycerol (n-C14:1) + Tetradecenoate (n-C14:1) in the extracellular space. MNXR102983_e, no gene assigned.
- H2O + 1,2-ditetradec-7-enoyl-sn-glycerol 3-phosphate -> 1,2-Diacyl-sn-glycerol (ditetradec-7-enoyl, n-C14:1) + Phosphate in the extracellular space. MNXR102349_e, no gene assigned.
- 2 Phosphatidylglycerol (dihexadecanoyl, n-C16:0) <-> Cardiolipin (tetrahexadecanoyl, n-C16:0) + Glycerol in the extracellular space. MNXR96784_e, encoded by Soil810|Soil810.peg.979.
- H2O + Cardiolipin (tetrahexadecanoyl, n-C16:0) -> H+ + 1,2-dihexadecanoyl-sn-glycerol 3-phosphate + Phosphatidylglycerol (dihexadecanoyl, n-C16:0) in the extracellular space. MNXR96777_e, no gene assigned.
- 1,2-dihexadecanoyl-sn-glycerol 3-phosphate + H2O -> 1,2-Diacyl-sn-glycerol (dihexadecanoyl, n-C16:0) + Phosphate in the extracellular space. MNXR102350_e, no gene assigned.
- H2O + Phosphatidylglycerol (dihexadecanoyl, n-C16:0) -> H+ + Hexadecanoate (n-C16:0) + 2-Acyl-sn-glycero-3-phosphoglycerol (n-C16:0) in the extracellular space. MNXR102984_e, no gene assigned.
- H2O + Phosphatidylglycerophosphate (dihexadecanoyl, n-C16:0) -> Phosphatidylglycerol (dihexadecanoyl, n-C16:0) + Phosphate in the extracellular space. MNXR102563_e, no gene assigned.
- H2O + Phosphatidylglycerophosphate (dihexadec-9-enoyl, n-C16:1) -> Phosphatidylglycerol (dihexadec-9-enoyl, n-C16:1) + Phosphate in the extracellular space. MNXR102565_e, no gene assigned.
- H2O + Phosphatidylglycerol (dihexadec-9-enoyl, n-C16:1) -> H+ + 2-Acyl-sn-glycero-3-phosphoglycerol (n-C16:1) + Hexadecenoate (n-C16:1) in the extracellular space. MNXR102985_e, no gene assigned.
- H2O + Phosphatidylglycerophosphate (dioctadecanoyl, n-C18:0) -> Phosphatidylglycerol (dioctadecanoyl, n-C18:0) + Phosphate in the extracellular space. MNXR102566_e, no gene assigned.
- H2O + Phosphatidylglycerol (dioctadecanoyl, n-C18:0) -> H+ + 2-Acyl-sn-glycero-3-phosphoglycerol (n-C18:0) + Octadecanoate (n-C18:0) in the extracellular space. MNXR102986_e, no gene assigned.
- H2O + Phosphatidylglycerol (dioctadecanoyl, n-C18:0) -> H+ + Octadecanoate (n-C18:0) + 1-Acyl-sn-glycero-3-phosphoglycerol (n-C18:0) in the extracellular space. MNXR103008_e, no gene assigned.
- H2O + 1-Acyl-sn-glycero-3-phosphoglycerol (n-C18:0) -> H+ + Octadecanoate (n-C18:0) + Glycerophosphoglycerol in the extracellular space. MNXR101160_e, no gene assigned.
- H2O + Phosphatidylglycerophosphate (dioctadec-11-enoyl, n-C18:1) -> Phosphatidylglycerol (dioctadec-11-enoyl, n-C18:1) + Phosphate in the extracellular space. MNXR102567_e, no gene assigned.
- Phosphatidylglycerol (dioctadec-11-enoyl, n-C18:1) + H2O -> H+ + Octadecenoate (n-C18:1) + 2-Acyl-sn-glycero-3-phosphoglycerol (n-C18:1) in the extracellular space. MNXR102987_e, no gene assigned.
- Phosphatidylglycerol (dioctadec-11-enoyl, n-C18:1) + H2O -> H+ + Octadecenoate (n-C18:1) + 1-Acyl-sn-glycero-3-phosphoglycerol (n-C18:1) in the extracellular space. MNXR103009_e, no gene assigned.
- H2O + 1-Acyl-sn-glycero-3-phosphoglycerol (n-C18:1) -> H+ + Octadecenoate (n-C18:1) + Glycerophosphoglycerol in the extracellular space. MNXR101161_e, no gene assigned.
- H2O + Phosphatidylethanolamine (didodecanoyl, n-C12:0) -> H+ + Dodecanoate (n-C12:0) + 2-Acyl-sn-glycero-3-phosphoethanolamine (n-C12:0) in the extracellular space. MNXR102974_e, no gene assigned.
- H2O + Phosphatidylethanolamine (ditetradecanoyl, n-C14:0) -> H+ + Tetradecanoate (n-C14:0) + 2-Acyl-sn-glycero-3-phosphoethanolamine (n-C14:0) in the extracellular space. MNXR102975_e, no gene assigned.
- H2O + Phosphatidylethanolamine (ditetradec-7-enoyl, n-C14:1) -> H+ + 2-Acyl-sn-glycero-3-phosphoethanolamine (n-C14:1) + Tetradecenoate (n-C14:1) in the extracellular space. MNXR102976_e, no gene assigned.
- H2O + Phosphatidylethanolamine (dihexadecanoyl, n-C16:0) -> H+ + Hexadecanoate (n-C16:0) + 2-Acyl-sn-glycero-3-phosphoethanolamine (n-C16:0) in the extracellular space. MNXR102977_e, no gene assigned.
- H2O + Phosphatidylethanolamine (dihexadec-9enoyl, n-C16:1) -> H+ + 2-Acyl-sn-glycero-3-phosphoethanolamine (n-C16:1) + Hexadecenoate (n-C16:1) in the extracellular space. MNXR102978_e, no gene assigned.
- H2O + Phosphatidylethanolamine (dioctadecanoyl, n-C18:0) -> H+ + Octadecanoate (n-C18:0) + 2-Acyl-sn-glycero-3-phosphoethanolamine (n-C18:0) in the extracellular space. MNXR102979_e, no gene assigned.
- H2O + Phosphatidylethanolamine (dioctadec-11-enoyl, n-C18:1) -> H+ + Octadecenoate (n-C18:1) + 2-Acyl-sn-glycero-3-phosphoethanolamine (n-C18:1) in the extracellular space. MNXR102980_e, no gene assigned.
- H2O + 1,2-dioctadecanoyl-sn-glycerol 3-phosphate -> H+ + Octadecanoate (n-C18:0) + 1-octadecanoyl-sn-glycerol 3-phosphate in the extracellular space. MNXR102994_e, no gene assigned.
- H2O + 1-octadecanoyl-sn-glycerol 3-phosphate -> H+ + Octadecanoate (n-C18:0) + Glycerol 3-phosphate in the extracellular space. MNXR101146_e, no gene assigned.
- Diphosphate + H2O -> H+ + 2 Phosphate in the cytosol. MNXR100808_c, encoded by Soil810|Soil810.peg.466 or Soil810|Soil810.peg.498.
- Diphosphate + ATP -> Inorganic triphosphate + ADP in the cytosol. MNXR103113_c, encoded by Soil810|Soil810.peg.2118 or Soil810|Soil810.peg.859.
- ATP + Phosphate -> Diphosphate + ADP in the cytosol. MNXR103114_c, encoded by Soil810|Soil810.peg.2118.
- Methanol + Hydrogen peroxide -> 2 H2O + Formaldehyde in the cytosol. MNXR103159_c, encoded by Soil810|Soil810.peg.1300.
- H+ + Ubiquinone + NADPH -> Ubiquinol + NADP+ in the cytosol. MNXR103394_c, encoded by Soil810|Soil810.peg.4077.
- H+ + ATP + Sulfate -> Diphosphate + Adenosine 5'-phosphosulfate in the cytosol. MNXR104240_c, encoded by Soil810|Soil810.peg.3640 and Soil810|Soil810.peg.3641.
- Adenosine 5'-phosphosulfate + ATP -> H+ + 3'-Phosphoadenylyl sulfate + ADP in the cytosol. MNXR95159_c, encoded by Soil810|Soil810.peg.4229 or (Soil810|Soil810.peg.3640 and Soil810|Soil810.peg.3641).
- H2O + ATP + GTP + Sulfate -> Diphosphate + Adenosine 5'-phosphosulfate + GDP + Phosphate in the cytosol. MNXR104241_c, encoded by Soil810|Soil810.peg.1117 or Soil810|Soil810.peg.1862 or (Soil810|Soil810.peg.3640 and Soil810|Soil810.peg.3641).
- Sucrose + H2O -> D-Glucose + D-Fructose in the cytosol. MNXR138841_c, encoded by Soil810|Soil810.peg.3317.
- H+ + NADH + O2 + Toluene -> H2O + Benzyl alcohol + NAD+ in the cytosol. MNXR105230_c, encoded by Soil810|Soil810.peg.6.
- Benzyl alcohol + NAD+ <-> H+ + NADH + Benzaldehyde in the cytosol. MNXR96362_c, no gene assigned.
- H2O + Benzaldehyde + NAD+ -> 2 H+ + NADH + Benzoate in the cytosol. MNXR96365_c, encoded by Soil810|Soil810.peg.101.
- H+ + NADH + Benzoate + O2 -> Cis-1,2-Dihydroxycyclohexa-3,5-diene-1-carboxylate + NAD+ in the cytosol. MNXR96359_c, encoded by Soil810|Soil810.peg.3796 or Soil810|Soil810.peg.6.
- Cis-1,2-Dihydroxycyclohexa-3,5-diene-1-carboxylate + NAD+ -> NADH + CO2 + Catechol in the cytosol. MNXR96366_c, no gene assigned.
- CoA + Benzoate + ATP -> Diphosphate + AMP + Benzoyl-CoA in the cytosol. MNXR96223_c, encoded by Soil810|Soil810.peg.1487.
- Ubiquinone-8 + FADH2 -> H+ + Ubiquinol-8 + FAD in the cytosol. MNXR104630_c, encoded by Soil810|Soil810.peg.4211 or (Soil810|Soil810.peg.4208 and Soil810|Soil810.peg.4209) or Soil810|Soil810.peg.4212.
- NADP+ + Pretyrosine -> CO2 + NADPH + L-Tyrosine in the cytosol. MNXR106659_c, encoded by Soil810|Soil810.peg.2241.
- H+ + Precorrin 3A + 0.5 O2 <-> Precorrin 3B in the cytosol. MNXR138735_c, encoded by Soil810|Soil810.peg.4441.
- 3 H2O + GTP -> 3 H+ + Diphosphate + Formate + 2 5 Diamino 6 5 phosphoribosylamino 4 pyrimidineone in the cytosol. MNXR141834_c, encoded by Soil810|Soil810.peg.2543 or Soil810|Soil810.peg.3915.
- H+ + H2O + 2 5 Diamino 6 5 phosphoribosylamino 4 pyrimidineone -> Ammonium + 5-Amino-6-(5'-phosphoribosylamino)uracil in the cytosol. MNXR141996_c, encoded by Soil810|Soil810.peg.108 or Soil810|Soil810.peg.2545 or (Soil810|Soil810.peg.3916 and Soil810|Soil810.peg.2545).
- H2O + GTP -> H+ + Formate + 7 8 Dihydroneopterin 3 triphosphate in the cytosol. MNXR100453_c, encoded by Soil810|Soil810.peg.474.
- 2 Hydrogen peroxide -> 2 H2O + O2 in the cytosol. MNXR96455_c, encoded by Soil810|Soil810.peg.4490 or Soil810|Soil810.peg.1300.
- 2 3 Dihydroxy 3 methylvalerate -> H2O + (S)-3-Methyl-2-oxopentanoate in the cytosol. MNXR134508_c, encoded by Soil810|Soil810.peg.1511.
- H+ + ADP + deoxyribose 5 phosphate <-> Deoxyribose + ATP in the cytosol. MNXR141961_c, encoded by Soil810|Soil810.peg.4193 or Soil810|Soil810.peg.4342 or Soil810|Soil810.peg.3079.
- Deoxyribose + ATP -> H+ + 2-Deoxy-D-ribose 5-phosphate + ADP in the cytosol. MNXR126494_c, no gene assigned.
- FAD + trans 4 Hydroxy L proline <-> 3 Hydroxy L 1 pyrroline 5 carboxylate + FADH2 in the cytosol. MNXR108080_c, encoded by Soil810|Soil810.peg.525.
- 3 Hydroxy L 1 pyrroline 5 carboxylate + 2 H2O + NAD+ <-> H+ + NADH + erythro-4-hydroxy-L-glutamate in the cytosol. MNXR102616_c, encoded by Soil810|Soil810.peg.2626 or Soil810|Soil810.peg.1531 or Soil810|Soil810.peg.1387.
- 3 Hydroxy L 1 pyrroline 5 carboxylate + 2 H2O + NADP+ <-> H+ + NADPH + erythro-4-hydroxy-L-glutamate in the cytosol. MNXR105368_c, encoded by Soil810|Soil810.peg.2626 or Soil810|Soil810.peg.1531 or Soil810|Soil810.peg.1387.
- NAD+ + 2 trans 4 Hydroxy L proline <-> H+ + NADH + 3 Hydroxy L 1 pyrroline 5 carboxylate in the cytosol. MNXR100698_c, encoded by Soil810|Soil810.peg.526.
- NADP+ + 2 trans 4 Hydroxy L proline <-> H+ + 3 Hydroxy L 1 pyrroline 5 carboxylate + NADPH in the cytosol. MNXR100699_c, encoded by Soil810|Soil810.peg.526.
- H+ + H2O + L 2 Lysophosphatidylethanolamine -> Octadecanoate (n-C18:0) + Glycerophosphoethanolamine in the cytosol. MNXR142315_c, encoded by Soil810|Soil810.peg.3275.
- H2O + GTP -> Formamidopyrimidine nucleoside triphosphate in the cytosol. MNXR138935_c, encoded by Soil810|Soil810.peg.474.
- Fe2+ + Protoporphyrin <-> 2 H+ + Heme in the cytosol. MNXR138966_c, encoded by Soil810|Soil810.peg.2065.
- H+ + ALCTT + NADPH <-> NADP+ + 2 3 Dihydroxy isovalerate in the cytosol. MNXR107913_c, encoded by Soil810|Soil810.peg.1519.
- 2 3 Dihydroxy isovalerate -> H2O + 3-Methyl-2-oxobutanoate in the cytosol. MNXR106867_c, encoded by Soil810|Soil810.peg.1511.
- Pretyrosine + NAD+ -> NADH + CO2 + L-Tyrosine in the cytosol. MNXR106658_c, encoded by Soil810|Soil810.peg.2241.
- H2O -> Glycogen + D-glucopyranose in the cytosol. MNXR139975_c, encoded by Soil810|Soil810.peg.2451.
- ATP + GDP -> GTP + ADP in the cytosol. MNXR96119_c, encoded by Soil810|Soil810.peg.1707.
- ATP + GDP -> Guanosine 3',5'-bis(diphosphate) + AMP in the cytosol. MNXR100088_c, encoded by Soil810|Soil810.peg.2229.
- Guanosine 3',5'-bis(diphosphate) + H2O -> Diphosphate + GDP in the cytosol. MNXR103109_c, encoded by Soil810|Soil810.peg.784.
- ATP + GTP -> AMP + Guanosine 3'-diphosphate 5'-triphosphate in the cytosol. MNXR100457_c, encoded by Soil810|Soil810.peg.2229.
- Guanosine 3'-diphosphate 5'-triphosphate + H2O -> H+ + Diphosphate + GTP in the cytosol. MNXR100094_c, encoded by Soil810|Soil810.peg.2229.
- Guanosine 3'-diphosphate 5'-triphosphate + H2O -> H+ + Guanosine 3',5'-bis(diphosphate) + Phosphate in the cytosol. MNXR100099_c, encoded by Soil810|Soil810.peg.498 or Soil810|Soil810.peg.789.
- D-mannopyranose 6-phosphate -> α-D-mannose 1-phosphate in the cytosol. MNXR101729_c, encoded by Soil810|Soil810.peg.1356.
- H+ + GTP + α-D-mannose 1-phosphate -> Diphosphate + 2 GDP-D-mannose in the cytosol. MNXR101375_c, encoded by Soil810|Soil810.peg.4199.
- H2O + GDP-D-mannose -> 2 H+ + GMP + D-Mannose 1-phosphate in the cytosol. MNXR138475_c, no gene assigned.
- H+ + GTP + D-Mannose 1-phosphate -> Diphosphate + GDP-D-mannose in the cytosol. MNXR138572_c, encoded by Soil810|Soil810.peg.2672.
- H+ + GDP + D-Mannose 1-phosphate -> GDP-D-mannose + Phosphate in the cytosol. MNXR138573_c, encoded by Soil810|Soil810.peg.4199 or Soil810|Soil810.peg.874.
- D-Mannose 1-phosphate <-> D-Mannose 6-phosphate in the cytosol. MNXR138640_c, encoded by Soil810|Soil810.peg.1178 or Soil810|Soil810.peg.1356 or Soil810|Soil810.peg.2629.
- H2O + D-Mannose 6-phosphate -> D-Mannose + Phosphate in the cytosol. MNXR138622_c, encoded by Soil810|Soil810.peg.2618.
- D-Mannose + ATP -> H+ + ADP + D-Mannose 6-phosphate in the cytosol. MNXR138046_c, no gene assigned.
- Phosphate -> a maltodextrin + α-D-glucopyranose 1-phosphate in the cytosol. MNXR140247_c, encoded by Soil810|Soil810.peg.1471.
- a [2-oxoglutarate dehydrogenase E2 protein] N6-dihydrolipoyl-L-lysine + NAD+ -> H+ + NADH + a [2-oxoglutarate dehydrogenase E2 protein] N6-lipoyl-L-lysine in the cytosol. MNXR122011_c, encoded by Soil810|Soil810.peg.1975 or Soil810|Soil810.peg.1715.
- an [apo BCAA dehydrogenase E2 protein] N6-dihydrolipoyl-L-lysine + NAD+ <-> H+ + NADH + an [apo BCAA dehydrogenase E2 protein] N6-lipoyl-L-lysine in the cytosol. MNXR122012_c, encoded by Soil810|Soil810.peg.1975 or Soil810|Soil810.peg.1715.
- H+ + NADH + a (2E)-dec-2-enoyl-[acp] -> Decanoyl ACP + NAD+ in the cytosol. MNXR122930_c, encoded by Soil810|Soil810.peg.2382.
- Phosphate -> α-D-glucopyranose 1-phosphate + a 1,4-α-D-glucan in the cytosol. MNXR140934_c, encoded by Soil810|Soil810.peg.1471.
- O2 + (S)-2-hydroxyglutarate -> 2-Oxoglutarate + Hydrogen peroxide in the cytosol. MNXR123252_c, encoded by Soil810|Soil810.peg.2276.
- UDP + ATP -> UTP + ADP in the cytosol. MNXR101935_c, encoded by Soil810|Soil810.peg.1707.
- HMG CoA -> Acetoacetate + Acetyl-CoA in the cytosol. MNXR106950_c, encoded by Soil810|Soil810.peg.619.
- H+ + NADPH + 2,5-didehydro-D-gluconate -> 2-keto-L-gulonate + NADP+ in the cytosol. MNXR112370_c, encoded by Soil810|Soil810.peg.1007 or Soil810|Soil810.peg.2462 or Soil810|Soil810.peg.2637.
- H+ + 2 ATP -> bis(5'-adenosyl) tetraphosphate + Diphosphate in the cytosol. MNXR95858_c, encoded by Soil810|Soil810.peg.1053.
- <->. MNXR99987_c, encoded by Soil810|Soil810.peg.1061.
- H2O + Aldehydes + NAD+ -> 2 H+ + NADH + 3 a monocarboxylate in the cytosol. MNXR106570_c, encoded by Soil810|Soil810.peg.1788 or Soil810|Soil810.peg.2626.
- H2O + Aldehydes + NADP+ -> 2 H+ + NADPH + 3 a monocarboxylate in the cytosol. MNXR106615_c, encoded by Soil810|Soil810.peg.2626.
- H+ + (2S)-Methylsuccinyl-CoA + an oxidized electron-transfer flavoprotein -> 2-methylfumaryl-CoA + a reduced electron-transfer flavoprotein in the cytosol. MNXR122568_c, encoded by Soil810|Soil810.peg.1270.
- 2-dehydro-3-deoxy-D-arabinonate -> H2O + 2 5 Dioxopentanoate in the cytosol. MNXR112623_c, encoded by Soil810|Soil810.peg.4204.
- H2O + NADP+ + 2 5 Dioxopentanoate -> 2 H+ + 2-Oxoglutarate + NADPH in the cytosol. MNXR106443_c, encoded by Soil810|Soil810.peg.4205.
- H2O + Pseudolysin-Substrates -> 2 H+ + 4 a peptide in the cytosol. MNXR115429_c, encoded by Soil810|Soil810.peg.3514 or Soil810|Soil810.peg.3770 or Soil810|Soil810.peg.3977.
- 2 Sucrose + H2O -> beta-D-fructofuranose + D-glucopyranose in the cytosol. MNXR139979_c, encoded by Soil810|Soil810.peg.2279.
- 3-methoxy-4-hydroxyphenylglycolaldehyde + H2O + NAD+ -> 2 H+ + NADH + vanillyl mandelate in the cytosol. MNXR109196_c, encoded by Soil810|Soil810.peg.1788.
- 3-methoxy-4-hydroxyphenylglycolaldehyde + H2O + NADP+ <-> H+ + vanillyl mandelate + NADPH in the cytosol. MNXR109197_c, encoded by Soil810|Soil810.peg.1788.
- 3,4-dihydroxyphenylglycolaldehyde + H2O + NAD+ -> 2 H+ + NADH + 3,4-dihydroxymandelate in the cytosol. MNXR109188_c, encoded by Soil810|Soil810.peg.1788.
- 3,4-dihydroxyphenylglycolaldehyde + H2O + NADP+ <-> H+ + 3,4-dihydroxymandelate + NADPH in the cytosol. MNXR109189_c, encoded by Soil810|Soil810.peg.1788.
- all-trans-retinol + NADP+ <-> H+ + all-trans-retinal + NADPH in the cytosol. MNXR103440_c, encoded by Soil810|Soil810.peg.1421 or Soil810|Soil810.peg.3060 or Soil810|Soil810.peg.4206.
- all-trans-retinol + NAD+ <-> H+ + NADH + all-trans-retinal in the cytosol. MNXR103439_c, encoded by Soil810|Soil810.peg.3720 or Soil810|Soil810.peg.1045 or Soil810|Soil810.peg.4063.
- 2 Cellobiose + H2O -> 2 D-glucopyranose in the cytosol. MNXR140180_c, encoded by Soil810|Soil810.peg.3450.
- 2 Ubiquinol + O2 -> 2 Ubiquinone + 2 H2O in the cytosol. MNXR123242_c, encoded by Soil810|Soil810.peg.87 or Soil810|Soil810.peg.88.
- Ubiquinol + Hydrogen peroxide -> Ubiquinone + 2 H2O in the cytosol. RXN-19778_c, encoded by Soil810|Soil810.peg.87.
- (2R)-3-sulfolactate + NAD+ <-> H+ + NADH + 3-sulfopyruvate in the cytosol. MNXR110837_c, encoded by Soil810|Soil810.peg.316.
- NADP+ + (2R)-3-sulfolactate <-> H+ + 3-sulfopyruvate + NADPH in the cytosol. MNXR110838_c, encoded by Soil810|Soil810.peg.316.
- propan-2-ol + NAD+ <-> H+ + NADH + acetone in the cytosol. MNXR114023_c, encoded by Soil810|Soil810.peg.168 or Soil810|Soil810.peg.1045 or Soil810|Soil810.peg.3341 or Soil810|Soil810.peg.3596 or Soil810|Soil810.peg.4118.
- propan-2-ol + NADP+ <-> H+ + acetone + NADPH in the cytosol. MNXR95712_c, encoded by Soil810|Soil810.peg.4118 or Soil810|Soil810.peg.3341 or Soil810|Soil810.peg.3596.
- CoA + ATP + Propionate -> Diphosphate + AMP + Propanoyl-CoA in the cytosol. MNXR106753_c, encoded by Soil810|Soil810.peg.373 or Soil810|Soil810.peg.1637.
- Carbon monoxide + H2O + an electron-transfer quinone -> CO2 + an electron-transfer quinol in the cytosol. MNXR120864_c, encoded by Soil810|Soil810.peg.3753.
- 3,4-dihydroxyphenylacetaldehyde + H2O + NAD+ -> 2 H+ + NADH + 3-4-Dihydroxyphenylacetate in the cytosol. MNXR94831_c, encoded by Soil810|Soil810.peg.1788.
- 3,4-dihydroxyphenylacetaldehyde + H2O + NADP+ <-> H+ + NADPH + 3-4-Dihydroxyphenylacetate in the cytosol. MNXR94839_c, encoded by Soil810|Soil810.peg.1788.
- 4 H+ + 4 Fe2+ + O2 -> 4 Fe3+ + 2 H2O in the cytosol. MNXR99561_c, encoded by Soil810|Soil810.peg.631.
- H+ + Pretyrosine -> CO2 + H2O + L-Phenylalanine in the cytosol. MNXR95958_c, encoded by Soil810|Soil810.peg.4460.
- H2O + 2 Maltose 6'-phosphate -> 2 D-Glucose 6-phosphate + D-glucopyranose in the cytosol. MNXR140108_c, encoded by Soil810|Soil810.peg.3633.
- NADP+ + xylitol <-> H+ + D-Xylopyranose + NADPH in the cytosol. MNXR105261_c, encoded by Soil810|Soil810.peg.2637.
- D-Xylopyranose + NAD+ -> H+ + NADH + D-xylono-1,5-lactone in the cytosol. MNXR115812_c, encoded by Soil810|Soil810.peg.988.
- D-Xylopyranose + NADP+ <-> H+ + D-xylono-1,5-lactone + NADPH in the cytosol. MNXR105257_c, encoded by Soil810|Soil810.peg.988.
- D-Xylopyranose <-> D-Xylulose in the cytosol. MNXR105253_c, encoded by Soil810|Soil810.peg.3680.
- D-Xylose <-> D-Xylulose in the cytosol. MNXR132633_c, encoded by Soil810|Soil810.peg.3680.
- xylitol + NAD+ <-> H+ + NADH + D-Xylulose in the cytosol. MNXR105262_c, encoded by Soil810|Soil810.peg.3720 or Soil810|Soil810.peg.889 or Soil810|Soil810.peg.4132 or Soil810|Soil810.peg.4118.
- D-arabinitol + NADP+ <-> H+ + D-Xylulose + NADPH in the cytosol. MNXR110843_c, encoded by Soil810|Soil810.peg.4132.
- D-glutamine + H2O <-> 2 Ammonium + D-Glutamate in the cytosol. MNXR107063_c, encoded by Soil810|Soil810.peg.1868 or Soil810|Soil810.peg.1024 or Soil810|Soil810.peg.3964.
- n 1-4-alpha-D-Glucan -> n Starch in the cytosol. MNXR122009_c, encoded by Soil810|Soil810.peg.1467.
- H2O + betaine aldehyde + NAD+ <-> 2 H+ + NADH + Glycine betaine in the cytosol. MNXR96237_c, encoded by Soil810|Soil810.peg.2626 or Soil810|Soil810.peg.1644 or Soil810|Soil810.peg.168 or Soil810|Soil810.peg.1531 or Soil810|Soil810.peg.1650.
- H2O + betaine aldehyde + NADP+ <-> 2 H+ + Glycine betaine + NADPH in the cytosol. MNXR96238_c, encoded by Soil810|Soil810.peg.2626 or Soil810|Soil810.peg.1644 or Soil810|Soil810.peg.168 or Soil810|Soil810.peg.1531 or Soil810|Soil810.peg.1650.
- H2O + (4-hydroxyphenyl)acetaldehyde + NAD+ -> 2 H+ + NADH + (4-hydroxyphenyl)acetate in the cytosol. MNXR139130_c, encoded by Soil810|Soil810.peg.1788.
- H2O + (4-hydroxyphenyl)acetaldehyde + NADP+ <-> H+ + (4-hydroxyphenyl)acetate + NADPH in the cytosol. MNXR139131_c, encoded by Soil810|Soil810.peg.1788.
- H+ + NADH + Precorrin 3A + O2 -> Precorrin 3B + H2O + NAD+ in the cytosol. MNXR139345_c, encoded by Soil810|Soil810.peg.4441.
- H+ + NADH + biphenyl + O2 -> NAD+ + cis-3-phenylcyclohexa-3,5-diene-1,2-diol in the cytosol. MNXR139904_c, encoded by Soil810|Soil810.peg.1582 or Soil810|Soil810.peg.4258.
- H+ + biphenyl + O2 + NADPH <-> NADP+ + cis-3-phenylcyclohexa-3,5-diene-1,2-diol in the cytosol. MNXR109437_c, encoded by Soil810|Soil810.peg.1582 or Soil810|Soil810.peg.4258.
- D-arabinitol + NAD+ -> H+ + NADH + D-Xylulose in the cytosol. MNXR95188_c, encoded by Soil810|Soil810.peg.224.
- NAD+ + (R,S)-2,3-butanediol <-> H+ + NADH + (S)-acetoin in the cytosol. MNXR113840_c, encoded by Soil810|Soil810.peg.3720 or Soil810|Soil810.peg.889 or Soil810|Soil810.peg.4132 or Soil810|Soil810.peg.4118 or Soil810|Soil810.peg.3341 or Soil810|Soil810.peg.1045.
- NAD+ + (R,S)-2,3-butanediol <-> H+ + NADH + R Acetoin in the cytosol. MNXR113841_c, encoded by Soil810|Soil810.peg.3249 or Soil810|Soil810.peg.3931 or Soil810|Soil810.peg.2383 or Soil810|Soil810.peg.1532.
- R Acetoin + NAD+ -> H+ + NADH + Diacetyl in the cytosol. MNXR95419_c, encoded by Soil810|Soil810.peg.3403.
- H+ + NADH + Diacetyl -> (S)-acetoin + NAD+ in the cytosol. MNXR112524_c, encoded by Soil810|Soil810.peg.3249 or Soil810|Soil810.peg.3931 or Soil810|Soil810.peg.2383 or Soil810|Soil810.peg.1532.
- NADP+ + R Acetoin -> H+ + Diacetyl + NADPH in the cytosol. MNXR95421_c, encoded by Soil810|Soil810.peg.3403.
- AMP + Phosphate -> Adenine + alpha-D-ribose 1,5-bisphosphate in the cytosol. MNXR114151_c, encoded by Soil810|Soil810.peg.4184.
- CMP + Phosphate -> Cytosine + alpha-D-ribose 1,5-bisphosphate in the cytosol. MNXR114152_c, encoded by Soil810|Soil810.peg.4184.
- Phenylpropanoate + NAD+ <-> H+ + NADH + trans-cinnamate in the cytosol. MNXR107408_c, encoded by Soil810|Soil810.peg.3028.
- 17beta-estradiol + NAD+ <-> H+ + NADH + estrone in the cytosol. MNXR100722_c, encoded by Soil810|Soil810.peg.3249 or Soil810|Soil810.peg.1532.
- 17beta-estradiol + NADP+ <-> H+ + estrone + NADPH in the cytosol. MNXR100715_c, encoded by Soil810|Soil810.peg.3249 or Soil810|Soil810.peg.1532.
- 2 H+ + 2 NADH + anthraniloyl-CoA + O2 <-> 2-amino-5-oxocyclohex-1-enecarboxyl-CoA + H2O + 2 NAD+ in the cytosol. MNXR108578_c, encoded by Soil810|Soil810.peg.3028.
- 2 H+ + anthraniloyl-CoA + O2 + 2 NADPH <-> 2-amino-5-oxocyclohex-1-enecarboxyl-CoA + H2O + 2 NADP+ in the cytosol. MNXR108579_c, encoded by Soil810|Soil810.peg.3028.
- ATP + molybdopterin -> N-((R)-4-Phosphopantothenoyl)-L-cysteine + ADP in the cytosol. MNXR95866_c, encoded by Soil810|Soil810.peg.4355.
- H2O + 3-Methoxy-4-hydroxyphenylacetaldehyde + NAD+ <-> H+ + NADH + homovanillate in the cytosol. MNXR109194_c, encoded by Soil810|Soil810.peg.1788.
- H2O + 3-Methoxy-4-hydroxyphenylacetaldehyde + NADP+ <-> H+ + homovanillate + NADPH in the cytosol. MNXR109195_c, encoded by Soil810|Soil810.peg.1788.
- H+ + NADH + O2 + 4-Chlorobiphenyl <-> cis-2,3-Dihydro-2,3-dihydroxy-4'-chlorobiphenyl + NAD+ in the cytosol. MNXR109434_c, encoded by Soil810|Soil810.peg.1582 or Soil810|Soil810.peg.4258.
- H+ + O2 + NADPH + 4-Chlorobiphenyl <-> NADP+ + cis-2,3-Dihydro-2,3-dihydroxy-4'-chlorobiphenyl in the cytosol. MNXR109435_c, encoded by Soil810|Soil810.peg.1582 or Soil810|Soil810.peg.4258.
- 2 H+ + 2,4,6-trinitrotoluene + 2 NADPH <-> 4-hydroxylamino-2,6-dinitrotoluene + H2O + 2 NADP+ in the cytosol. MNXR139578_c, encoded by Soil810|Soil810.peg.3347.
- 2 H+ + 2 NADH + 2,4,6-trinitrotoluene <-> 4-hydroxylamino-2,6-dinitrotoluene + H2O + 2 NAD+ in the cytosol. MNXR139579_c, encoded by Soil810|Soil810.peg.3347.
- H+ + NADH + trichloroethene + H2O + O2 -> 6 Chloride + Glyoxylate + NAD+ in the cytosol. MNXR112588_c, encoded by Soil810|Soil810.peg.1582 or Soil810|Soil810.peg.4258.
- xylitol + NAD+ <-> H+ + NADH + D-Xylose in the cytosol. MNXR132760_c, encoded by Soil810|Soil810.peg.2637.
- dihomocitrate <-> (-)threo-iso(homo)2citrate in the cytosol. MNXR113736_c, encoded by Soil810|Soil810.peg.1560.
- H2O + cis-(Homo)2-aconitate <-> (-)threo-iso(homo)2citrate in the cytosol. MNXR96661_c, encoded by Soil810|Soil810.peg.1560.
- dihomocitrate <-> H2O + cis-(Homo)2-aconitate in the cytosol. MNXR104018_c, encoded by Soil810|Soil810.peg.1560.
- trihomocitrate <-> (-)threo-iso(homo)3citrate in the cytosol. MNXR113737_c, encoded by Soil810|Soil810.peg.1560.
- H2O + cis-(Homo)3-aconitate <-> (-)threo-iso(homo)3citrate in the cytosol. MNXR113738_c, encoded by Soil810|Soil810.peg.1560.
- trihomocitrate <-> H2O + cis-(Homo)3-aconitate in the cytosol. MNXR104019_c, encoded by Soil810|Soil810.peg.1560.
- 2 (8S)-3',8-cyclo-7,8-dihydroguanosine 5'-triphosphate + H2O <-> Diphosphate + cyclic pyranopterin monophosphate hydrate in the cytosol. MNXR121181_c, encoded by Soil810|Soil810.peg.727 or Soil810|Soil810.peg.2387.
- O2 + D-sorbitol -> Hydrogen peroxide + α-D-glucopyranose in the cytosol. R11620_c, encoded by Soil810|Soil810.peg.1062.
- 2-Methyl-4-amino-5-hydroxymethylpyrimidine diphosphate + H2O -> H+ + 4-Amino-2-methyl-5-phosphomethylpyrimidine + Phosphate in the cytosol. MNXR94806_c, encoded by Soil810|Soil810.peg.3483 or Soil810|Soil810.peg.969.
- ATP + 4-Amino-2-methyl-5-phosphomethylpyrimidine -> 2-Methyl-4-amino-5-hydroxymethylpyrimidine diphosphate + ADP in the cytosol. MNXR103045_c, no gene assigned.
- 0.5 O2 + Plastoquinol -> Plastoquinone + H2O in the extracellular space. MNXR138200_e, no gene assigned.
- 3 H+ [cytosol] + H2O [cytosol] + NADPH [cytosol] + CO2 [extracellular space] + Plastoquinone [extracellular space] -> NADP+ [cytosol] + Bicarbonate [cytosol] + 3 H+ [extracellular space] + Plastoquinol [extracellular space]. MNXR138652_e, encoded by (Soil810|Soil810.peg.479 and Soil810|Soil810.peg.595 and Soil810|Soil810.peg.598 and Soil810|Soil810.peg.601) or (Soil810|Soil810.peg.479 and Soil810|Soil810.peg.595 and Soil810|Soil810.peg.596 and Soil810|Soil810.peg.598 and Soil810|Soil810.peg.601).
- NADH + 2 Rubredoxin oxidized -> H+ + 2 Rubredoxin reduced + NAD+ in the cytosol. MNXR103444_c, encoded by Soil810|Soil810.peg.3172.
- 4 H+ + 4 Rubredoxin reduced + O2 -> 4 Rubredoxin oxidized + 2 H2O in the cytosol. MNXR104082_c, no gene assigned.
- H2O + a [protein]-L-tyrosine phosphate -> a [protein]-L-tyrosine + Phosphate in the cytosol. MNXR107596_c, encoded by Soil810|Soil810.peg.1783.
- ATP + a [protein]-L-tyrosine -> H+ + ADP + a [protein]-L-tyrosine phosphate in the cytosol. MNXR107595_c, encoded by Soil810|Soil810.peg.4229.
- NAD+ + a glutaryl-[acp] methyl ester <-> H+ + NADH + an enoylglutaryl-[acp] methyl ester in the cytosol. MNXR116969_c, encoded by Soil810|Soil810.peg.2382.
- H+ + NADPH + an enoylglutaryl-[acp] methyl ester <-> NADP+ + a glutaryl-[acp] methyl ester in the cytosol. MNXR97906_c, encoded by Soil810|Soil810.peg.2382.
- a pimeloyl-[acp] methyl ester + NAD+ <-> H+ + NADH + an enoylpimeloyl-[acp] methyl ester in the cytosol. MNXR116970_c, encoded by Soil810|Soil810.peg.2382.
- H+ + NADPH + an enoylpimeloyl-[acp] methyl ester <-> a pimeloyl-[acp] methyl ester + NADP+ in the cytosol. MNXR97945_c, encoded by Soil810|Soil810.peg.2382.
- H+ + NADH + 2E Tetradecenoyl acp -> Myristoyl ACP + NAD+ in the cytosol. MNXR109255_c, encoded by Soil810|Soil810.peg.2382.
- NADP+ + Myristoyl ACP <-> H+ + 2E Tetradecenoyl acp + NADPH in the cytosol. MNXR109256_c, encoded by Soil810|Soil810.peg.3931 or Soil810|Soil810.peg.685 or Soil810|Soil810.peg.2382.
- testosterone + NAD+ <-> H+ + NADH + androst-4-ene-3,17-dione in the cytosol. MNXR107197_c, encoded by Soil810|Soil810.peg.3249 or Soil810|Soil810.peg.1532.
- H+ + androst-4-ene-3,17-dione + NADPH -> testosterone + NADP+ in the cytosol. MNXR107199_c, encoded by Soil810|Soil810.peg.3249 or Soil810|Soil810.peg.1532.